# Sulfur relay system - Rhizobium sp. Y9
KEGG pathway rhiy04122
Organism: Rhizobium sp. Y9 (Prokaryotes > Bacteria > Alphaproteobacteria > Rhizobium)
Derived from the reference map by orthology, which does not show that the pathway is active here.
Only part of this genome's gene assignments is listed here.
Class: Genetic Information Processing > Folding, sorting and degradation

Interactions and regulation (reference wiring, genes placed by orthology)
  BLX90_06950 [iscS] activates BLX90_04280 [TST].
  BLX90_06950 [iscS] activates BLX90_11990 [moeB].

Genes
  BLX90_16440: tRNA 2-thiouridine(34) synthase MnmA [K00566; EC 2.8.1.13]
  BLX90_04280: sulfurtransferase [K01011; EC 2.8.1.1, 2.8.1.2]
  BLX90_03885: molybdopterin synthase catalytic subunit [K03635; EC 2.8.1.12]
  BLX90_06280: molybdenum cofactor biosynthesis protein C [K03637; EC 4.6.1.17]
  BLX90_01415: molybdenum cofactor biosynthesis protein B [K03638; EC 2.7.7.75]
  BLX90_06310: cyclic pyranopterin phosphate synthase MoaA [K03639; EC 4.1.99.22]
  BLX90_06950: cysteine desulfurase [K04487; EC 2.8.1.7]
  BLX90_11990: thiamine biosynthesis protein ThiF [K21029; EC 2.7.7.80]
